One subsystem of AGORA2 Klebsiella pneumoniae KP 11, a genome-scale metabolic model of Klebsiella pneumoniae KP 11, version 2.01: 38 reactions and 35 genes.
Reactions are grouped by the subsystem they have in other AGORA2 strains.

- ATP + Cobinamide + H+ <-> Adenosyl cobinamide + triphosphate(5-) in the cytoplasm. Cobinamide adenyltransferase (EC 2.5.1.17), encoded by HK52_RS10535. MetaNetX MNXR81868.
- adenosyl-cobyric acid + 1-Aminopropan-2-ol <-> Adenosyl cobinamide + H2O in the cytoplasm. adenosylcobinamide amidohydrolase (EC 3.5.1.90), encoded by WP_004176617.1. MetaNetX MNXR81558.
- Adenosyl cobinamide + ATP -> Adenosyl cobinamide phosphate + ADP + H+ in the cytoplasm. Adenosyl cobinamide kinase (EC 2.7.1.156), encoded by HK52_RS16080 or HK52_RS01370 or WP_020805136.1. MetaNetX MNXR81559.
- Adenosyl cobinamide phosphate + GTP + H+ -> Adenosine-GDP-cobinamide + Diphosphate in the cytoplasm. Adenosyl cobinamide phosphate guanyltransferase (EC 2.7.1.156), encoded by 1284834.3.2262_35.peg. MetaNetX MNXR356.
- Adenosine-GDP-cobinamide + N1-(alpha-D-ribosyl)-5,6-dimethylbenzimidazole -> Adenosylcobalamin + GMP + H+ in the cytoplasm. Adenosylcobalamin 5-phosphate synthase (EC 3.1.3.73), encoded by 1284834.3.2098_37.peg. MetaNetX MNXR81563.
- ATP + Cob(I)alamin + H+ <-> Adenosylcobalamin + triphosphate(5-) in the cytoplasm. cob(I)alamin adenosyltransferase (EC 2.5.1.17), no gene assigned. MetaNetX MNXR81874.
- Adenosyl cobinamide + GTP -> Adenosyl cobinamide phosphate + GDP + H+ in the cytoplasm. Adenosyl cobinamide kinase (GTP) (EC 2.7.1.156), encoded by HK52_RS16080 or WP_020805136.1 or HK52_RS01370. MetaNetX MNXR85460.
- 2 Cob(I)alamin + H+ + NAD+ <-> 2 Cob(II)alamin + NADH in the cytoplasm. NADH cobIIalamin oxidoreductase (EC 1.16.1.4), encoded by HK52_RS16255. MetaNetX MNXR84736.
- S-Adenosyl-L-methionine + cobalt-precorrin 3 -> S-Adenosyl-L-homocysteine + cobalt-precorrin 4 in the cytoplasm. precorrin-3B C17-methyltransferase (EC 2.1.1.131), encoded by 1284834.3.2252_9.peg or 1284834.3.2253_9.peg. MetaNetX MNXR68567.
- S-Adenosyl-L-methionine + Precorrin 1 <-> S-Adenosyl-L-homocysteine + dihydrosirohydrochlorin in the cytoplasm. S adenosyl L methionine precorrin 1 C methyltransferase, encoded by HK52_RS02370 or HK52_RS05635. MetaNetX MNXR6043.
- S-Adenosyl-L-methionine + Uroporphyrinogen III <-> S-Adenosyl-L-homocysteine + H+ + Precorrin 1 in the cytoplasm. S adenosyl L methionine uroporphyrinogen III C methyltransferase, encoded by HK52_RS02370 or HK52_RS05635. MetaNetX MNXR5475.
- S-Adenosyl-L-methionine + dihydrosirohydrochlorin -> S-Adenosyl-L-homocysteine + H+ + Precorrin 3 A in the cytoplasm. precorrin-2 C20-methyltransferase (EC 2.1.1.130), encoded by 1284834.3.2256.peg. MetaNetX MNXR4115.
- dihydrosirohydrochlorin + NAD+ -> H+ + NADH + sirohydrochlorin in the cytoplasm. sirohydrochlorin dehydrogenase (NAD) (EC 1.3.1.76, 2.1.1.107), encoded by 1284834.3.4391_1.peg or 1284834.3.4391_1.peg or 1284834.3.5057_1_2.peg or 1284834.3.5057_1_2.peg. MetaNetX MNXR69898.
- Co2+ + sirohydrochlorin -> cobalt-precorrin 2 + H+ in the cytoplasm. sirohydrochlorin cobaltochelatase, irreversible (EC 4.99.1.3), encoded by 1284834.3.2255_3.peg. MetaNetX MNXR85382.
- Fe2+ + sirohydrochlorin -> 3 H+ + Siroheme in the cytoplasm. sirohydrochlorin ferrochelatase (EC 2.1.1.107, 1.3.1.76, 4.99.1.4), encoded by HK52_RS05635 or HK52_RS16115 or HK52_RS02370. MetaNetX MNXR69900.
- S-Adenosyl-L-methionine + cobalt-precorrin 4 -> S-Adenosyl-L-homocysteine + cobalt-precorrin 5 + H+ in the cytoplasm. precorrin-4 C11-methyltransferase (EC 2.1.1.133), no gene assigned. MetaNetX MNXR68568.
- S-Adenosyl-L-methionine + cobalt-precorrin 5 + H2O -> Acetaldehyde + S-Adenosyl-L-homocysteine + cobalt-precorrin 6 + H+ in the cytoplasm. precorrin-5 C1-methyltransferase (EC 2.1.1.-), no gene assigned. MetaNetX MNXR68569.
- cobalt-precorrin 6 + H+ + NADPH -> cobalt-dihydro-precorrin 6 + NADP+ in the cytoplasm. precorrin-6A reductase (EC 1.3.1.54), encoded by 1284834.3.2254_15.peg. MetaNetX MNXR82030.
- 2 S-Adenosyl-L-methionine + cobalt-dihydro-precorrin 6 -> 2 S-Adenosyl-L-homocysteine + CO2 + cobalt-precorrin 8 + H+ in the cytoplasm. precorrin-6Y C5,15-methyltransferase (decarboxylating) (EC 2.1.1.132), encoded by 1284834.3.2249_21.peg. MetaNetX MNXR71639.
- cobalt-precorrin 8 <-> Cobyrinate in the cytoplasm. precorrin-8X methylmutase (EC 5.4.1.2), encoded by 1284834.3.2247_24.peg. MetaNetX MNXR82041.
- 2 ATP + Cobyrinate + 2 L-glutamine + H2O -> 2 ADP + Cob(II)yrinate a,c diamide + 2 L-glutamate + H+ + Diphosphate in the cytoplasm. Cob(II)yrinate a,c-diamide synthase (glutamine-hydrolysing) (EC 6.3.1.-), encoded by 1284834.3.2245_27.peg. MetaNetX MNXR82083.
- 2 Cob(II)yrinate a,c diamide + NADH -> 2 Cob(I)yrinate a,c diamide + H+ + NAD+ in the cytoplasm. cob(II)yrinic acid a,c-diamide reductase (EC 1.16.8.1), no gene assigned. MetaNetX MNXR71302.
- ATP + Cob(I)yrinate a,c diamide + H+ -> Adenosyl cobyrinate diamide + triphosphate(5-) in the cytoplasm. cob(I)yrinic acid a,c-diamide adenosyltransferase (EC 2.5.1.17), encoded by 1284834.3.2230_30_31.peg or 1284834.3.2230_30_31.peg or 1284834.3.3389_31.peg or 1284834.3.739_30.peg. MetaNetX MNXR82082.
- Adenosyl cobyrinate diamide + 4 ATP + 4 L-glutamine + 4 H2O -> adenosyl-cobyric acid + 4 ADP + 4 L-glutamate + 4 H+ + 4 phosphate in the cytoplasm. adenosylcobyric acid synthase (glutamine-hydrolysing) (EC 6.3.5.10), encoded by 1284834.3.2261.peg. MetaNetX MNXR81554.
- adenosyl-cobyric acid + 1-Aminopropan-2-ol + ATP -> Adenosyl cobinamide + ADP + H+ + phosphate in the cytoplasm. adenosylcobinamide-phosphate synthase (EC 6.3.1.10), encoded by 1284834.3.455.peg. MetaNetX MNXR81553.
- adenosyl-cobyric acid + D-1-Aminopropan-2-ol O-phosphate + ATP -> Adenosyl cobinamide phosphate + ADP + H+ + phosphate in the cytoplasm. adenosylcobinamide-phosphate synthase (EC 6.3.1.10), encoded by 1284834.3.2246.peg. MetaNetX MNXR469.
- S-Adenosyl-L-methionine + Cobalt-precorrin-5b -> S-Adenosyl-L-homocysteine + cobalt-precorrin 6 in the cytoplasm. Precorrin-5 C1-methyltransferase, step 2, encoded by 1284834.3.2248_13.peg. MetaNetX MNXR71638.
- 2 S-Adenosyl-L-methionine + Coproporphyrinogen III -> 2 CO2 + 2 5-Deoxyadenosine + 2 L-methionine + Protoporphyrinogen IX in the cytoplasm. Oxygen Independent coproporphyrinogen-III oxidase (EC 1.3.99.22), encoded by HK52_RS10670. MetaNetX MNXR1273.
- 3 Fumarate + Protoporphyrinogen IX -> Protoporphyrin + 3 Succinate in the cytoplasm. protoporphyrinogen oxidase (anaerobic) (EC 1.3.3.4), encoded by HK52_RS17850. MetaNetX MNXR69778.
- ATP + L-threonine -> ADP + H+ + L-Threonine O-3-phosphate in the cytoplasm. L threonine kinase (EC 2.7.1.177), no gene assigned. MetaNetX MNXR27465.
- H+ + L-Threonine O-3-phosphate -> D-1-Aminopropan-2-ol O-phosphate + CO2 in the cytoplasm. threonine-phosphate decarboxylase (EC 4.1.1.81), encoded by 1284834.3.2221.peg. MetaNetX MNXR5061.
- S-Adenosyl-L-methionine + Precorrin 3B -> S-Adenosyl-L-homocysteine + 3 H+ + Precorrin 4 in the cytoplasm. precorrin-3B C17-methyltransferase (EC 2.1.1.131), encoded by 1284834.3.2252_9.peg or 1284834.3.2253_9.peg. MetaNetX MNXR4114.
- S-Adenosyl-L-methionine + Precorrin 4 -> S-Adenosyl-L-homocysteine + H+ + Precorrin 5 in the cytoplasm. precorrin-4 C11-methyltransferase (EC 2.1.1.133), encoded by 1284834.3.2251.peg. MetaNetX MNXR4113.
- H+ + NADPH + Precorrin 6A -> NADP+ + Precorrin 6B in the cytoplasm. precorrin-6A reductase (EC 1.3.1.54), encoded by 1284834.3.2254_15.peg. MetaNetX MNXR83575.
- 2 S-Adenosyl-L-methionine + Precorrin 6B -> 2 S-Adenosyl-L-homocysteine + CO2 + 2 H+ + Precorrin 8 in the cytoplasm. precorrin-6Y C5,15-methyltransferase (decarboxylating) (EC 2.1.1.132), encoded by 1284834.3.2250_17.peg. MetaNetX MNXR82040.
- H+ + Precorrin 8 -> Hydrogenobyrinate in the cytoplasm. precorrin-8X methylmutase (EC 5.4.1.2), encoded by 1284834.3.2247_24.peg. MetaNetX MNXR83577.
- 2 ATP + 2 L-glutamine + H2O + Hydrogenobyrinate -> 2 ADP + 2 L-glutamate + H+ + Hydrogenobyrinate a,c diamide + Diphosphate in the cytoplasm. Hydrogenobyrinate  <=> Hydrogenobyrinate a,c diamide (EC 6.3.5.9, 6.3.5.11), encoded by 1284834.3.2245_27.peg. MetaNetX MNXR69835.
- N1-(5-Phospho-alpha-D-ribosyl)-5,6-dimethylbenzimidazole + H2O -> phosphate + N1-(alpha-D-ribosyl)-5,6-dimethylbenzimidazole in the cytoplasm. alpha-ribazole 5-phosphate phosphatase (EC 3.1.3.-), encoded by HK52_RS25245 or WP_004179015.1. MetaNetX MNXR4671.

Genes: 1284834.3.2262_35.peg, WP_004176617.1, 1284834.3.455.peg, 1284834.3.2246.peg, 1284834.3.2261.peg, HK52_RS16080, HK52_RS01370, WP_020805136.1, 1284834.3.2098_37.peg, HK52_RS10535, HK52_RS16255, 1284834.3.2252_9.peg, 1284834.3.2253_9.peg, 1284834.3.2248_13.peg, 1284834.3.2249_21.peg, 1284834.3.2254_15.peg, 1284834.3.2247_24.peg, HK52_RS10670, 1284834.3.2230_30_31.peg, 1284834.3.3389_31.peg, 1284834.3.739_30.peg, 1284834.3.2245_27.peg, HK52_RS02370, HK52_RS05635, 1284834.3.2251.peg, 1284834.3.2256.peg, 1284834.3.2250_17.peg, HK52_RS17850, HK52_RS25245, WP_004179015.1, 1284834.3.2255_3.peg, 1284834.3.4391_1.peg, 1284834.3.5057_1_2.peg, HK52_RS16115, 1284834.3.2221.peg

Subsystem: Vitamin B12 metabolism